Pentose phosphate pathway in Klebsiella pneumoniae subsp pneumoniae KPNIH11
Subsystem of AGORA2 Klebsiella pneumoniae subsp pneumoniae KPNIH11, a genome-scale metabolic model of Klebsiella pneumoniae subsp pneumoniae KPNIH11, version 2.01. It holds 31 reactions and 63 genes.
Reactions are grouped by the subsystem they have in other AGORA2 strains.

reaction | equation | compartment | EC | gene rule | PMID
DRBK: Deoxyribokinase | ATP + 2-deoxy-D-ribose -> 2-deoxy-D-ribose 5-phosphate(2-) + ADP + H+ | cytoplasm | 2.7.1.15 | WP_002882537.1 or KPNIH11_RS24725 or KPNIH11_RS15550 or WP_004153884.1 or WP_002886941.1 or KPNIH11_RS11210 or KPNIH11_RS23395 | -
DRPAr: 2-Deoxy-D-ribose-5-phosphate acetaldehyde-lyase | 2-deoxy-D-ribose 5-phosphate(2-) <-> Acetaldehyde + Glyceraldehyde 3-phosphate | cytoplasm | 4.1.2.4 | KPNIH11_RS22335 or KPNIH11_RS15680 | -
TALA: Transaldolase | Glyceraldehyde 3-phosphate + Sedoheptulose 7-phosphate <-> D-Erythrose 4-phosphate + D-Fructose 6-phosphate | cytoplasm | 2.2.1.2 | 1094171.3.1034_41.peg or 1094171.3.299_41.peg or 1094171.3.3399_41.peg | -
FBA3: Sedoheptulose 1,7-bisphosphate D-glyceraldehyde-3-phosphate-lyase | Sedoheptulose 1,7-bisphosphate <-> Dihydroxyacetone phosphate + D-Erythrose 4-phosphate | cytoplasm | 4.1.2.13 | KPNIH11_RS23390 or KPNIH11_RS19100 or KPNIH11_RS27300 | -
TKT2: Transketolase | D-Erythrose 4-phosphate + D-xylulose 5-phosphate(2-) <-> D-Fructose 6-phosphate + Glyceraldehyde 3-phosphate | cytoplasm | 2.2.1.1 | 1094171.3.1731_42.peg or 1094171.3.300_42.peg or 1094171.3.389_43.peg or 1094171.3.390_44.peg or 1094171.3.606_43.peg or 1094171.3.607_44.peg | -
TDPGAT: D-xylulose-5-phosphate:thiamin diphosphate glycolaldehydetransferase | H+ + Thiamine diphosphate + D-xylulose 5-phosphate(2-) <-> alpha,beta-Dihydroxyethyl-ThDP + Glyceraldehyde 3-phosphate | cytoplasm | - | WP_002891360.1 | -
TKT1: Transketolase | alpha-D-Ribose 5-phosphate + D-xylulose 5-phosphate(2-) <-> Glyceraldehyde 3-phosphate + Sedoheptulose 7-phosphate | cytoplasm | 2.2.1.1 | 1094171.3.1731_42.peg or 1094171.3.300_42.peg or 1094171.3.389_43.peg or 1094171.3.390_44.peg or 1094171.3.606_43.peg or 1094171.3.607_44.peg | -
PFK_3: ATPSedoheptulose 7-phosphate 1-phosphotransferase | ATP + Sedoheptulose 7-phosphate -> ADP + H+ + Sedoheptulose 1,7-bisphosphate | cytoplasm | 2.7.1.11 | KPNIH11_RS11015 | -
r0570: 2-Deoxy-D-Ribose 1-Phosphate 1, 5-Phosphomutase Ec:5.4.2.7 | 2-Deoxy-D-ribose 1-phosphate <-> 2-deoxy-D-ribose 5-phosphate(2-) | cytoplasm | 5.4.2.7 | WP_004151380.1 or KPNIH11_RS22345 or KPNIH11_RS08835 | -
G6PDH2: glucose 6-phosphate dehydrogenase | D-Glucose 6-phosphate + NADP+ -> 6-phospho-D-glucono-1,5-lactone + H+ + NADPH | cytoplasm | - | KPNIH11_RS17440 or WP_002911427.1 | -
PGL: 6-Phosphogluconolactonase | 6-phospho-D-glucono-1,5-lactone + H2O -> 6-Phospho-D-gluconate + H+ | cytoplasm | 3.1.1.31 | 1094171.3.3769_32.peg or 1094171.3.439_32.peg | -
EDD: 6-phosphogluconate dehydratase | 6-Phospho-D-gluconate -> 2-Dehydro-3-deoxy-D-gluconate 6-phosphate + H2O | cytoplasm | 4.2.1.12 | 1094171.3.2076_2.peg | -
EDA: 2-dehydro-3-deoxy-phosphogluconate aldolase | 2-Dehydro-3-deoxy-D-gluconate 6-phosphate -> Glyceraldehyde 3-phosphate + Pyruvate | cytoplasm | 4.1.2.14 | - | -
GND: Phosphogluconate Dehydrogenase | 6-Phospho-D-gluconate + NADP+ -> CO2 + NADPH + D-ribulose 5-phosphate(2-) | cytoplasm | 1.1.1.351, 1.1.1.44 | 1094171.3.5348_18.peg | -
RPE: Ribulose 5-Phosphate 3-Epimerase | D-ribulose 5-phosphate(2-) <-> D-xylulose 5-phosphate(2-) | cytoplasm | 5.1.3.1 | KPNIH11_RS15690 or KPNIH11_RS18645 or WP_002920259.1 or KPNIH11_RS10230 or KPNIH11_RS01540 or WP_004152484.1 | -
RPI: Ribose-5-Phosphate Isomerase | alpha-D-Ribose 5-phosphate <-> D-ribulose 5-phosphate(2-) | cytoplasm | 5.3.1.6 | 1094171.3.1723_39.peg | -
GLCDepp: Glucose dehydrogenase (ubiquinone-8 as acceptor), periplasmatic | D-glucose [periplasm] + H2O [periplasm] + Ubiquinone-8 [cytoplasm] -> D-gluconate [periplasm] + H+ [periplasm] + Ubiquinol-8 [cytoplasm] | several | - | - | -
GNOXmq: beta-D-Glucose:quinone 1-oxoreductase (menaquinone) | beta D-glucose + Menaquinone 8 <-> Gluconolactone + Menaquinol 8 | cytoplasm | - | 1094171.3.3681_17.peg | -
G15LACH: D-Glucono-1,5-lactone lactonohydrolase | Gluconolactone + H2O <-> D-gluconate + H+ | cytoplasm | 3.1.1.17 | WP_002914112.1 | -
AC2DHOR: gluconate 2-dehydrogenase (acceptor) | FAD + D-gluconate -> 2-Dehydro-D-gluconate + FADH2 | cytoplasm | 1.1.99.3 | KPNIH11_RS04675 or KPNIH11_RS04680 or KPNIH11_RS04670 | -
GLCNOXy: D-gluconate:NAPD oxidoreductase | D-gluconate + NADP+ <-> 2-Dehydro-D-gluconate + H+ + NADPH | cytoplasm | 1.1.1.215 | WP_002908287.1 or WP_002908285.1 | -
GLCND: Gluconate dehydratase | D-gluconate -> 2-Dehydro-3-deoxy-D-gluconate + H2O | cytoplasm | 4.2.1.39 | WP_002917960.1 | -
GNK: gluconokinase | ATP + D-gluconate -> 6-Phospho-D-gluconate + ADP + H+ | cytoplasm | 2.7.1.12 | WP_002920775.1 or KPNIH11_RS18420 or WP_002920775.1 or KPNIH11_RS18420 | -
GNOXuqi: beta-D-Glucose:quinone 1-oxoreductase (ubiquinone), irreversible | beta D-glucose + Ubiquinone-8 -> Gluconolactone + Ubiquinol-8 | cytoplasm | - | 1094171.3.3681_17.peg | -
HMR_9800: ATP:Sedoheptulose 1-Phosphotransferase | Sedoheptulose + ATP <-> Sedoheptulose 1-phosphate + ADP + H+ | cytoplasm | 2.7.1.3 | KPNIH11_RS00960 | -
PPM: Phosphopentomutase | alpha-D-Ribose 1-phosphate <-> alpha-D-Ribose 5-phosphate | cytoplasm | 5.4.2.-, 5.4.2.2, 5.4.2.7 | WP_004151380.1 or KPNIH11_RS22345 or KPNIH11_RS08835 | -
PRPPS: Phosphoribosylpyrophosphate Synthetase | ATP + alpha-D-Ribose 5-phosphate <-> AMP + H+ + 5-Phospho-alpha-D-ribose 1-diphosphate | cytoplasm | 2.7.6.1 | WP_002910407.1 or KPNIH11_RS14810 or WP_002915217.1 | -
RBK: Ribokinase | ATP + D-ribose -> ADP + H+ + alpha-D-Ribose 5-phosphate | cytoplasm | 2.7.1.15 | WP_002882537.1 or KPNIH11_RS24725 or KPNIH11_RS15550 or KPNIH11_RS23395 or KPNIH11_RS11210 or WP_004153884.1 or WP_002886941.1 | -
RBK_D: D-Ribulokinase | ATP + D-ribulose -> ADP + H+ + D-ribulose 5-phosphate(2-) | cytoplasm | 2.7.1.47 | KPNIH11_RS22735 or WP_002912697.1 or WP_002888368.1 or KPNIH11_RS27310 or WP_004151131.1 or KPNIH11_RS27290 | -
RBK_L1: L-ribulokinase (L-ribulose) | ATP + L-Ribulose -> ADP + H+ + L-Ribulose 5-phosphate | cytoplasm | 2.7.1.16 | WP_002888368.1 or WP_002912697.1 or KPNIH11_RS22735 | -
XYLK: Xylulokinase | ATP + D-xylulose -> ADP + H+ + D-xylulose 5-phosphate(2-) | cytoplasm | 2.7.1.17 | KPNIH11_RS15675 or KPNIH11_RS07200 or KPNIH11_RS07475 or KPNIH11_RS27335 | -